One subsystem of Path2Models BMID000000140480, a genome-scale metabolic model of Streptococcus suis ST3: 20 reactions and 16 genes.
The model assigns no subsystems; reactions are grouped by the KEGG pathway of their KEGG reaction, so a group may be only a fragment of its pathway. Arrows are two-way because the pipeline did not curate directions.

1. L-aspartate:oxygen oxidoreductase, EC 1.4.3.16
   H(+) + hydrogen peroxide + Iminoaspartate <-> dioxygen + L-aspartate(1-)  (intracellular)
   Genes: MetaCyc_GHXD_1998_MONOMER

2. glycerone phosphate:iminosuccinate alkyltransferase (cyclizing), EC 2.5.1.72
   Iminoaspartate + glycerone phosphate <-> 2 H2O + quinolinate(2-) + phosphate  (intracellular)

3. Nicotinate-nucleotide:pyrophosphate phosphoribosyltransferase (carboxylating), EC 2.4.2.19
   2 H(+) + 5-phosphoribosyl diphosphate + quinolinate(2-) <-> diphosphate(3-) + CO(2) + nicotinate beta-D-ribonucleotide  (intracellular)

4. Nicotinate D-ribonucleotide phosphohydrolase, EC 3.1.3.5
   nicotinate beta-D-ribonucleotide + H2O <-> beta-D-ribosylnicotinate + phosphate  (intracellular)
   Genes: SSUST3_1382

5. Nicotinate D-ribonucleoside:orthophosphate ribosyltransferase, EC 2.4.2.1
   H(+) + nicotinate + alpha-D-ribose 1-phosphate(2-) <-> beta-D-ribosylnicotinate + phosphate  (intracellular)
   Genes: SSUST3_1309 or SSUST3_1310

6. ATP:nicotinamide-nucleotide adenylyltransferase, EC 2.7.7.1, 2.7.7.18
   H(+) + nicotinate beta-D-ribonucleotide + ATP <-> diphosphate(3-) + deamido-NAD(2-)  (intracellular)
   Genes: SSUST3_0377 or MetaCyc_GHXD_404_MONOMER

7. deamido-NAD+:ammonia ligase (AMP-forming), EC 6.3.1.5, 6.3.5.1
   H(+) + diphosphate(3-) + AMP + NAD(+) <-> NH4(+) + ATP + deamido-NAD(2-)  (intracellular)
   Genes: SSUST3_1517 or MetaCyc_GHXD_1537_MONOMER

8. Deamido-NAD+:L-glutamine amido-ligase (AMP-forming), EC 6.3.1.5, 6.3.5.1
   H2O + ATP + deamido-NAD(2-) + L-glutamine zwitterion <-> H(+) + diphosphate(3-) + AMP + NAD(+) + L-glutamate  (intracellular)
   Genes: SSUST3_1517 or MetaCyc_GHXD_1537_MONOMER

9. ATP:nicotinamide-nucleotide adenylyltransferase, EC 2.7.7.1, 2.7.7.18
   H(+) + ATP + beta-nicotinamide D-ribonucleotide <-> diphosphate(3-) + NAD(+)  (intracellular)
   Genes: SSUST3_0377

10. ATP:NAD+ 2'-phosphotransferase, EC 2.7.1.23
   H(+) + NADP(+) + ADP <-> ATP + NAD(+)  (intracellular)
   Genes: SSUST3_1089 or MetaCyc_GHXD_1114_MONOMER

11. NADPH:NAD+ oxidoreductase, EC 1.6.1.1, 1.6.1.2
   NADPH + NAD(+) <-> NADH(2-) + NADP(+)  (intracellular)
   Genes: SSUST3_1089

12. NADP+ 2'-phosphohydrolase, EC 3.1.3.-
   H2O + NADP(+) <-> NAD(+) + phosphate  (intracellular)

13. NAD nucleosidase, mitochondrial, EC 3.2.2.5, 3.2.2.6, 3.5.1.-
   H2O + NAD(+) <-> H(+) + nicotinamide + ADP-D-ribose  (intracellular)

14. N-Ribosylnicotinamide:orthophosphate ribosyltransferase, EC 2.4.2.1
   H(+) + nicotinamide + alpha-D-ribose 1-phosphate(2-) <-> beta-nicotinamide D-riboside + phosphate  (intracellular)
   Genes: SSUST3_1309 or SSUST3_1310

15. Nicotinamide ribonucleotide phosphohydrolase, EC 3.1.3.5
   H2O + beta-nicotinamide D-ribonucleotide <-> beta-nicotinamide D-riboside + phosphate  (intracellular)
   Genes: SSUST3_1382 or MetaCyc_GHXD_1063_MONOMER or MetaCyc_GHXD_1405_MONOMER

16. Nicotinamide amidohydrolase, EC 3.5.1.19
   H2O + nicotinamide <-> NH4(+) + nicotinate  (intracellular)
   Genes: MetaCyc_GHXD_334_MONOMER

17. Nicotinate D-ribonucleotide:diphosphate phosphoribosyltransferase, EC 2.4.2.11
   H(+) + nicotinate + 5-phosphoribosyl diphosphate <-> diphosphate(3-) + nicotinate beta-D-ribonucleotide  (intracellular)
   Genes: SSUST3_1516 or MetaCyc_GHXD_1536_MONOMER

18. Nicotinamide-D-ribonucleotide amidohydrolase, EC 3.5.1.42
   H2O + beta-nicotinamide D-ribonucleotide <-> NH4(+) + nicotinate beta-D-ribonucleotide  (intracellular)

19. Nicotinamide D-ribonucleotide phosphoribohydrolase, EC 3.2.2.14
   H2O + beta-nicotinamide D-ribonucleotide <-> H(+) + nicotinamide + D-ribose 5-phosphate  (intracellular)

20. NAD+ phosphohydrolase, EC 3.6.1.22, 3.6.1.9, 6.5.1.2
   H2O + NAD(+) <-> 2 H(+) + AMP + beta-nicotinamide D-ribonucleotide  (intracellular)
   Genes: MetaCyc_GHXD_1966_MONOMER

Genes: SSUST3_1382, SSUST3_1309, SSUST3_1310, SSUST3_0377, MetaCyc_GHXD_404_MONOMER, SSUST3_1517, MetaCyc_GHXD_1537_MONOMER, SSUST3_1516, MetaCyc_GHXD_1536_MONOMER, MetaCyc_GHXD_1063_MONOMER, MetaCyc_GHXD_1405_MONOMER, SSUST3_1089, MetaCyc_GHXD_1114_MONOMER, MetaCyc_GHXD_1998_MONOMER, MetaCyc_GHXD_334_MONOMER, MetaCyc_GHXD_1966_MONOMER

Subsystem: Nicotinate and nicotinamide metabolism